Purine catabolism in Staphylococcus epidermidis VCU129
Subsystem of AGORA2 Staphylococcus epidermidis VCU129, a genome-scale metabolic model of Staphylococcus epidermidis VCU129, version 2.01. It holds 13 reactions and 15 genes.

reaction | equation | compartment | EC | gene rule | PMID
5aizc decarboxylase | 5-amino-1-(5-phospho-D-ribosyl)imidazole-4-carboxylate + H+ → 5-amino-1-(5-phospho-D-ribosyl)imidazole + CO2 | cytosol | 4.1.1.21 | (SEVCU129_RS02340 and SEVCU129_RS02345) or SEVCU129_RS02345 or SEVCU129_RS02340 | -
5-Hydroxyisourate amidohydrolase | 5-Hydroxyisourate + H2O ⇌ 5-Hydroxy-2-oxo-4-ureido-2,5-dihydro-1H-imidazole-5-carboxylate + H+ | cytosol | - | WP_002446243.1 or SEVCU129_RS05055 | -
adenosine hydrolase | Adenosine + H2O → Adenine + D-ribose | cytosol | 3.2.2.8 | SEVCU129_RS02305 | -
Purine-Nucleoside Phosphorylase (Deoxyadenosine) | 2-deoxyadenosine + phosphate ⇌ 2-Deoxy-D-ribose 1-phosphate + Adenine | cytosol | 2.4.2.1 | SEVCU129_RS07605 or WP_002447810.1 | -
Purine-Nucleoside Phosphorylase (Deoxyguanosine) | Deoxyguanosine + phosphate ⇌ 2-Deoxy-D-ribose 1-phosphate + Guanine | cytosol | 2.4.2.1, 2.4.2.4 | SEVCU129_RS07605 or WP_002447810.1 | -
Purine-Nucleoside Phosphorylase (Deoxyinosine) | Deoxyinosine + phosphate ⇌ 2-Deoxy-D-ribose 1-phosphate + Hypoxanthine | cytosol | 2.4.2.1, 2.4.2.4 | SEVCU129_RS07605 or WP_002447810.1 | -
Purine-Nucleoside Phosphorylase (Inosine) | Inosine + phosphate ⇌ Hypoxanthine + alpha-D-Ribose 1-phosphate | cytosol | 2.4.2.1, 2.4.2.15 | SEVCU129_RS07605 or WP_002447810.1 | -
Purine nucleoside:orthophosphate ribosyltransferase | Nebularine + phosphate ⇌ Purine + alpha-D-Ribose 1-phosphate | cytosol | - | WP_002447810.1 | -
Purine-Nucleoside Phosphorylase (Guanosine) | Guanosine + phosphate ⇌ Guanine + alpha-D-Ribose 1-phosphate | cytosol | 2.4.2.1, 2.4.2.15 | SEVCU129_RS07605 or WP_002447810.1 | -
Urate-3-ribonucleoside:orthophosphate D-ribosyltransferase | phosphate + Urate-3-ribonucleoside ⇌ alpha-D-Ribose 1-phosphate + Urate | cytosol | - | SEVCU129_RS07595 or WP_002491189.1 | -
Allantoate amidinohydrolase | allantoate + H2O ⇌ (-)-Ureidoglycolate + Urea | cytosol | 3.5.3.4 | WP_002491032.1 | -
xanthine phosphoribosyltransferase | 5-Phospho-alpha-D-ribose 1-diphosphate + Xanthine → Diphosphate + Xanthosine 5-phosphate | cytosol | 2.4.2.22, 2.4.2.8 | 904345.3.2043.peg | -
Xanthine phosphoribosyltransferase, reversible | Diphosphate + Xanthosine 5-phosphate ⇌ 5-Phospho-alpha-D-ribose 1-diphosphate + Xanthine | cytosol | 2.4.2.22, 2.4.2.8 | (WP_002458682.1 or SEVCU129_RS10480) or (WP_002447704.1 or SEVCU129_RS01120) | -